EMBL GEMs Corynebacterium bouchesdurhonense SN14: Fatty Acid Metabolism
Organism: Corynebacterium bouchesdurhonense SN14
3 reactions.
The model file names no subsystems; reactions are grouped by the subsystem or pathway that their identifiers have in BiGG, VMH, KEGG or MetaCyc, so a group may be only a fragment of its pathway.

reaction | equation | compartment | EC | gene rule | PMID
FAO10 | ATP + 9 CoA + 7 FAD + 8 H2O + 8 NAD+ + Octadecenoate (n-C18:1) → 9 Acetyl-CoA + AMP + 7 FADH2 + 8 H+ + 8 NADH + Diphosphate | cytosol | - | - | -
Fatty acid synthase  n C120 | Decanoate (n-C10:0) + 3 H+ + Malonyl-CoA + 2 NADPH → CO2 + CoA + Dodecanoate (n-C12:0) + H2O + 2 NADP+ | cytosol | 2.3.1.85 | - | -
PLCD | H2O + Phosphatidyl 1D myo inositol → 1,2-Diacyl-sn-glycerol (dihexadecanoyl, n-C16:0) + H+ + 1D-myo-Inositol 1-phosphate | cytosol | - | - | -